One subsystem of Path2Models BMID000000141681, a genome-scale metabolic model of Thermoanaerobacterium xylanolyticum (strain ATCC 49914 / DSM 7097 / LX-11): 2 reactions and 3 genes.
The model assigns no subsystems; reactions are grouped by the KEGG pathway of their KEGG reaction, so a group may be only a fragment of its pathway. Arrows are two-way because the pipeline did not curate directions.

1. Pyridoxal 5-phosphate synthase, EC 4.3.3.6
   H(+) + pyridoxal 5'-phosphate + 3 H2O + L-glutamate + phosphate <-> D-ribulose 5-phosphate(2-) + L-glutamine zwitterion + D-glyceraldehyde 3-phosphate  (intracellular)
   Genes: Thexy_1812 or Thexy_1813
   KEGG R07456

2. O-Phospho-4-hydroxy-L-threonine phospho-lyase (adding water), EC 4.2.3.1
   H2O + 4-(phosphonooxy)-L-threonine <-> 4-hydroxy-L-threonine + phosphate  (intracellular)
   Genes: Thexy_2262
   KEGG R05086

Genes: Thexy_1812, Thexy_1813, Thexy_2262

Subsystem: Vitamin B6 metabolism